Transport, Outer Membrane in Escherichia coli str. K-12 substr. MG1655
Subsystem of OGlycModel (HelgeMonsson/MasterThesis), a genome-scale metabolic model of Escherichia coli str. K-12 substr. MG1655. It holds 57 reactions and 27 genes.
The model file names no subsystems; reactions are grouped by the subsystem or pathway that their identifiers have in BiGG, VMH, KEGG or MetaCyc, so a group may be only a fragment of its pathway.

1. 1,4-alpha-D-glucan transport via diffusion (extracellular to periplasm) irreversible, EC 2.4.1.161
   1,4-alpha-D-glucan [extracellular space] => 1,4-alpha-D-glucan [periplasm]
   Genes: lamB

2. 2-Deoxy-D-glucose transport via diffusion (extracellular)
   2 Deoxy D glucose [extracellular space] <=> 2 Deoxy D glucose [periplasm]
   Genes: ompN or phoE or ompC or ompF

3. P-aminobenzoyl glutamate transport via diffusion (extracellular to periplasm)
   4-aminobenzoyl-glutamate [extracellular space] <=> 4-aminobenzoyl-glutamate [periplasm]
   Genes: phoE or ompN or ompC or ompF

4. N-acetylneuraminate transport via diffusion (extracellular to periplasm)
   N-Acetylneuraminate [extracellular space] <=> N-Acetylneuraminate [periplasm]
   Genes: nanC or ompF or ompC

5. Adenosine transport via diffusion (extracellular to periplasm)
   Adenosine [extracellular space] <=> Adenosine [periplasm]
   Genes: tsx

6. Adenosylcobalimin transport via ton system (extermal)
   Adenosylcobalamin [extracellular space] + H+ [periplasm] => Adenosylcobalamin [periplasm] + H+ [cytosol]
   Genes: tonB and exbD and exbB and btuB

7. Ai2 transport, outer membrane
   (2R,4S)-2-methyl-2,3,3,4-tetrahydroxytetrahydrofuran [extracellular space] <=> (2R,4S)-2-methyl-2,3,3,4-tetrahydroxytetrahydrofuran [periplasm]
   Genes: ompC or ompF or phoE or ompN

8. Aerobactin secretion (to extracellular)
   Aerobactin minus Fe3 [periplasm] + H+ [periplasm] => Aerobactin minus Fe3 [extracellular space] + H+ [cytosol]

9. Aerobactin transport via ton system (extracellular)
   Aerobactin [extracellular space] + H+ [periplasm] => Aerobactin [periplasm] + H+ [cytosol]

10. Cobinamide transport via ton system (extermal)
   Cobinamide [extracellular space] + H+ [periplasm] => Cobinamide [periplasm] + H+ [cytosol]
   Genes: tonB and exbD and exbB and btuB

11. Cob(1)alamin transport via ton system (extermal)
   Cob(I)alamin [extracellular space] + H+ [periplasm] => Cob(I)alamin [periplasm] + H+ [cytosol]
   Genes: tonB and exbD and exbB and btuB

12. Methane Transport(extracellular via diffusion)
   Methane [extracellular space] <=> Methane [periplasm]

13. Chloramphenicol transport via TolC system
   Chloramphenicol [periplasm] + H+ [periplasm] => Chloramphenicol [extracellular space] + H+ [cytosol]
   Genes: (acrA and tolC and acrD) or (acrA and tolC and acrB)

14. Coprogen transport via ton system (extracellular)
   Coprogen [extracellular space] + H+ [periplasm] => Coprogen [periplasm] + H+ [cytosol]
   Genes: fhuE and tonB and exbD and exbB

15. Cesium transport via diffusion
   Cesium ion [extracellular space] <=> Cesium ion [periplasm]
   Genes: ompF or ompC or phoE or ompN

16. Copper transport out via proton antiport
   Cu+ [cytosol] + H+ [extracellular space] => Cu+ [extracellular space] + H+ [cytosol]
   Genes: cusC and cusB and cusF and cusA

17. Deoxyadenosine transport via diffusion (extracellular to periplasm)
   Deoxyadenosine [extracellular space] <=> Deoxyadenosine [periplasm]
   Genes: tsx

18. Deoxycytidine transport via diffusion (extracellular to periplasm)
   Deoxycytidine [extracellular space] <=> Deoxycytidine [periplasm]
   Genes: tsx

19. Fatty acid (dodecanoate) transport via facilitated irreversible diffusion (extracellular to periplasm)
   Dodecanoate (n-C12:0) [extracellular space] => Dodecanoate (n-C12:0) [periplasm]
   Genes: fadL

20. 2,3-dihydroxypropane 1-sulfonate transport via diffusion
   2,3-Dihydroxypropane-1-sulfonate [extracellular space] <=> 2,3-Dihydroxypropane-1-sulfonate [periplasm]
   Genes: ompL

21. Doxorubicin transport via TolC system
   Doxorubicin [periplasm] + H+ [periplasm] => Doxorubicin [extracellular space] + H+ [cytosol]
   Genes: (acrA and tolC and acrB) or (acrA and tolC and acrD)

22. Deoxyuridine transport via diffusion (extracellular to periplasm)
   Deoxyuridine [extracellular space] <=> Deoxyuridine [periplasm]
   Genes: tsx

23. FAD transport, outer membrane
   FAD [periplasm] <=> FAD [extracellular space]
   Genes: phoE or ompC or ompN or ompF

24. Ferric-dicitrate transport via ton system (extracellular)
   Fe(III)dicitrate [extracellular space] + H+ [periplasm] => Fe(III)dicitrate [periplasm] + H+ [cytosol]
   Genes: tonB and exbD and exbB and fecA

25. Ferric 2,3-dihydroxybenzoylserine transport via ton system (extracellular)
   Ferric 2,3-dihydroxybenzoylserine [extracellular space] + H+ [periplasm] => Ferric 2,3-dihydroxybenzoylserine [periplasm] + H+ [cytosol]
   Genes: (tonB and exbD and exbB and fiu) or (tonB and exbD and exbB and cirA)

26. Fe(III)hydroxamine transport via ton system (extracellular)
   Fe(III)hydroxamate [extracellular space] + H+ [periplasm] => Fe(III)hydroxamate [periplasm] + H+ [cytosol]
   Genes: tonB and exbD and exbB and fhuA

27. Ferrichrome transport via ton system (extracellular)
   Ferrichrome [extracellular space] + H+ [periplasm] => Ferrichrome [periplasm] + H+ [cytosol]
   Genes: tonB and exbD and exbB and fhuA

28. Fe-enterobactin transport via ton system (extracellular)
   Fe-enterobactin [extracellular space] + H+ [periplasm] => Fe-enterobactin [periplasm] + H+ [cytosol]
   Genes: fepA and tonB and exbD and exbB

29. Ferroxamine transport via ton system (extracellular)
   Generic ferrioxamine-Fe-III [extracellular space] + H+ [periplasm] => Generic ferrioxamine-Fe-III [periplasm] + H+ [cytosol]
   Genes: fhuA and tonB and exbD and exbB

30. FMN transport, outer membrane
   FMN [periplasm] <=> FMN [extracellular space]
   Genes: ompF or phoE or ompC or ompN

31. Fusidic acid transport via TolC system
   Fusidic acid [periplasm] + H+ [periplasm] => Fusidic acid [extracellular space] + H+ [cytosol]
   Genes: (acrA and tolC and acrB) or (acrA and tolC and acrD)

32. Glucose transport via diffusion (extracellular to periplasm)
   D-Glucose [extracellular space] <=> D-Glucose [periplasm]
   Genes: phoE or ompF or ompN or ompC

33. Guanine transport via diffusion (extracellular to periplasm)
   Guanine [extracellular space] <=> Guanine [periplasm]
   Genes: tsx

34. Hexadecanoate transport via facilitated irreversible diffusion (extracellular to periplasm)
   Hexadecanoate (n-C16:0) [extracellular space] => Hexadecanoate (n-C16:0) [periplasm]
   Genes: fadL

35. Hexadecenoate transport via facilitated irreversible diffusion (extracellular to periplasm)
   Hexadecenoate (n-C16:1) [extracellular space] => Hexadecenoate (n-C16:1) [periplasm]
   Genes: fadL

36. Inosine transport via diffusion (extracellular to periplasm)
   Inosine [extracellular space] <=> Inosine [periplasm]
   Genes: tsx

37. Maltohexaose transport via diffusion (extracellular to periplasm) irreversible
   Maltohexaose [extracellular space] => Maltohexaose [periplasm]
   Genes: lamB

38. MaltopentaoseMaltotriose transport via diffusion (extracellular to periplasm) irreversible
   Maltopentaose [extracellular space] => Maltopentaose [periplasm]
   Genes: lamB

39. Maltotriose transport via diffusion (extracellular to periplasm) irreversible
   Maltotriose [extracellular space] => Maltotriose [periplasm]
   Genes: lamB

40. MaltotetraoseMaltotriose transport via diffusion (extracellular to periplasm) irreversible
   Maltotetraose [extracellular space] => Maltotetraose [periplasm]
   Genes: lamB

41. MaltoseMaltotriose transport via diffusion (extracellular to periplasm) irreversible
   Maltose [extracellular space] => Maltose [periplasm]
   Genes: lamB

42. Methylphosphonic acid transport via diffusion (extracellular to periplasm)
   Methylphosphonic acid [extracellular space] <=> Methylphosphonic acid [periplasm]
   Genes: ompF or phoE or ompC or ompN

43. 1-O-methyl-Beta-D-glucuronate via diffusion (extracellular)
   1-O-methyl-Beta-D-glucuronate [extracellular space] <=> 1-O-methyl-Beta-D-glucuronate [periplasm]
   Genes: ompN or phoE or ompC or ompF

44. Minocycline transport via TolC system
   H+ [periplasm] + Minocycline [periplasm] => H+ [cytosol] + Minocycline [extracellular space]
   Genes: (acrA and tolC and acrD) or (acrA and tolC and acrB)

45. Myo-inositol phosphate transport via diffusion (extracellular to periplasm)
   Myo-Inositol hexakisphosphate [extracellular space] => Myo-Inositol hexakisphosphate [periplasm]

46. Octadecanoate transport via facilitated irreversible diffusion (extracellular to periplasm)
   Octadecanoate (n-C18:0) [extracellular space] => Octadecanoate (n-C18:0) [periplasm]
   Genes: fadL

47. Octadecenoate (n-C18:1) transport via facilitated irreversible diffusion (extracellular to periplasm)
   Octadecenoate (n-C18:1) [extracellular space] => Octadecenoate (n-C18:1) [periplasm]
   Genes: fadL

48. Protoheme transport irreversible out via diffusion (periplasm to extracellular)
   Protoheme [periplasm] => Protoheme [extracellular space]

49. Sulphoquinovose transport via diffusion
   Sulphoquinovose [extracellular space] <=> Sulphoquinovose [periplasm]
   Genes: ompL

50. Tetradecanoate transport via facilitated irreversible diffusion (extracellular to periplasm)
   Tetradecanoate (n-C14:0) [extracellular space] => Tetradecanoate (n-C14:0) [periplasm]
   Genes: fadL

51. Tetradecenoate transport via facilitated irreversible diffusion (extracellular to periplasm)
   Tetradecenoate (n-C14:1) [extracellular space] => Tetradecenoate (n-C14:1) [periplasm]
   Genes: fadL

52. Tetracycline transport via TolC system
   H+ [periplasm] + Tetracycline [periplasm] => H+ [cytosol] + Tetracycline [extracellular space]
   Genes: (acrA and tolC and acrD) or (acrA and tolC and acrB)

53. Uridine transport via diffusion (extracellular to periplasm)
   Uridine [extracellular space] <=> Uridine [periplasm]
   Genes: tsx

54. Novobiocin transport via diffusion (extracellular to periplasm)
   Novobiocin [extracellular space] <=> Novobiocin [periplasm]
   Genes: none (spontaneous)

55. Novobiocin transport via TolC system
   H+ [periplasm] + Novobiocin [periplasm] => H+ [cytosol] + Novobiocin [extracellular space]
   Genes: (acrA and tolC and acrD) or (acrA and tolC and acrB)

56. Rifampin transport via diffusion (extracellular to periplasm)
   Rifampin [extracellular space] <=> Rifampin [periplasm]
   Genes: none (spontaneous)

57. Rifampin transport via TolC system
   H+ [periplasm] + Rifampin [periplasm] => H+ [cytosol] + Rifampin [extracellular space]
   Genes: (acrA and tolC and acrB) or (acrA and tolC and acrD)